biomass (sysbiolux/ISB705MetabolicNetworkModeling): Tetrahydrobiopterin metabolism
Organism: Homo sapiens
9 reactions and 5 genes.

- 4a-Hydroxytetrahydrobiopterin -> H2O + 4a-Carbinolamine tetrahydrobiopterin in the cytosol. Tetrahydrobiopterin-4A-Carbinolamine Dehydratase, encoded by PCBD1 or PCBD1.
- Hydrogen Ion + NADH + 4a-Carbinolamine tetrahydrobiopterin -> NAD + Tetrahydrobiopterin in the cytosol. "6, 7-Dihydropteridine Reductase" (EC 1.5.1.34), no gene assigned.
- 4a-Hydroxytetrahydrobiopterin <-> H2O + Dihydrobiopterin in the cytosol. 4A-Hydroxytetrahydrobiopterin Dehydratase, no gene assigned.
- 4a-Hydroxytetrahydrobiopterin <-> H2O + Dihydrobiopterin in the nucleus. 4A-Hydroxytetrahydrobiopterin Dehydratase, encoded by PCBD1 or PCBD2.
- O2'-4a-cyclic-tetrahydrobiopterin <-> Dihydrobiopterin in the nucleus. 4A-Hydroxytetrahydrobiopterin Dehydratase, encoded by PCBD1 or PCBD2.
- 4a-Hydroxytetrahydrobiopterin <-> H2O + O2'-4a-cyclic-tetrahydrobiopterin in the nucleus. 4A-Hydroxytetrahydrobiopterin Dehydratase, encoded by PCBD1 or PCBD2.
- H2O + Guanosine triphosphate -> Hydrogen Ion + Formic acid + Dihydroneopterin triphosphate in the cytosol. GTP Cyclohydrolase I (EC 3.5.4.16), encoded by GCH1.
- Dihydroneopterin triphosphate -> Triphosphate + Dyspropterin in the cytosol. 6-Pyruvoyltetrahydropterin Synthase (EC 4.2.3.12), encoded by PTS.
- 2 Hydrogen Ion + 2 NADPH + Dyspropterin -> 2 NADP + Tetrahydrobiopterin in the cytosol. Sepiapterin Reductase (EC 1.1.1.153), encoded by SPR.